Biosynthesis of secondary metabolites - Pan paniscus (bonobo) (part 2 of 3)
KEGG pathway pps01110
Organism: Pan paniscus (bonobo) (Eukaryotes > Animals > Mammals > Primates)
The steps and any description are KEGG's general ones. This genome's genes are matched to them by orthology.

Further reactions:
  Oxaloacetate <=> Phosphoenolpyruvate. ITP + Oxaloacetate <=> IDP + Phosphoenolpyruvate + CO2 (R00726, EC 4.1.1.32). Catalysed by phosphoenolpyruvate carboxykinase (GTP): PCK2, PCK1.
  Sinapyl alcohol <=> Syringyl lignin (R03919, EC 1.11.1.7). Catalysed by peroxiredoxin 6: PRDX6 (100971181).
  3,4-Dihydroxy-L-phenylalanine <=> Dopamine. 3,4-Dihydroxy-L-phenylalanine <=> Dopamine + CO2 (R02080, EC 4.1.1.28). Catalysed by aromatic-L-amino-acid/L-tryptophan decarboxylase: DDC.
  Dopamine <=> 3,4-Dihydroxyphenylacetaldehyde. Dopamine + H2O + Oxygen <=> 3,4-Dihydroxyphenylacetaldehyde + Ammonia + Hydrogen peroxide (R04300, EC 1.4.3.21, 1.4.3.4). Catalysed by monoamine oxidase: MAOB (100984839), MAOA (100985360); primary-amine oxidase: AOC2 (100972002), 100973737, 100974087.
  L-Tyrosine <=> 3-(4-Hydroxyphenyl)pyruvate. L-Tyrosine + H2O + Oxygen <=> 3-(4-Hydroxyphenyl)pyruvate + Ammonia + Hydrogen peroxide (R00729, EC 1.4.3.2). Catalysed by L-amino-acid oxidase: IL4I1 (100980850).
  L-Tyrosine <=> 3,4-Dihydroxy-L-phenylalanine. L-Tyrosine + Oxygen <=> 3,4-Dihydroxy-L-phenylalanine + H2O (R00731, EC 1.14.18.1). Catalysed by tyrosinase: TYR (100989128).
  L-Tyrosine <=> 3-(4-Hydroxyphenyl)pyruvate. L-Tyrosine + 2-Oxoglutarate <=> 3-(4-Hydroxyphenyl)pyruvate + L-Glutamate (R00734, EC 2.6.1.1, 2.6.1.5). Catalysed by tyrosine aminotransferase: TAT; aspartate aminotransferase, cytoplasmic: GOT1L1, GOT1; aspartate aminotransferase, mitochondrial: GOT2.
  L-Tyrosine <=> Tyramine. L-Tyrosine <=> Tyramine + CO2 (R00736, EC 4.1.1.28). Catalysed by aromatic-L-amino-acid/L-tryptophan decarboxylase: DDC.
  Tyramine <=> Dopamine. Tyramine + Oxygen + NADH + H+ <=> Dopamine + NAD+ + H2O (R02383, EC 1.14.18.1). Catalysed by tyrosinase: TYR.
  L-Tyrosine <=> 3,4-Dihydroxy-L-phenylalanine. L-Tyrosine + Tetrahydrobiopterin + Oxygen <=> 3,4-Dihydroxy-L-phenylalanine + 4a-Hydroxytetrahydrobiopterin (R07212, EC 1.14.16.2). Catalysed by tyrosine 3-monooxygenase: TH (100967895).
  Coniferyl alcohol <=> Guaiacyl lignin (R02596, EC 1.11.1.7). Catalysed by peroxiredoxin 6: PRDX6.
  4-Coumaryl alcohol <=> p-Hydroxyphenyl lignin (R04007, EC 1.11.1.7). Catalysed by peroxiredoxin 6: PRDX6.
  Dimethylallyl diphosphate <=> tRNA containing 6-isopentenyladenosine. Dimethylallyl diphosphate + tRNA adenine <=> Diphosphate + tRNA containing 6-isopentenyladenosine (R01122, EC 2.5.1.75). Catalysed by tRNA dimethylallyltransferase: TRIT1 (100995516).
  Menaquinone <=> Menaquinol. Menaquinone + H+ + NADH <=> Menaquinol + NAD+ (R02964, EC 1.6.5.2). Catalysed by NAD(P)H dehydrogenase (quinone): NQO1 (100976664).
  Menaquinol <=> 2,3-Epoxymenaquinone. 2,3-Epoxymenaquinone + Gla protein + H2O <=> Menaquinol + Gla protein precursor + CO2 + Oxygen (R09991, EC 4.1.1.90). Catalysed by vitamin K-dependent gamma-carboxylase: GGCX (100979139).
  Menaquinone <=> 2,3-Epoxymenaquinone. 2,3-Epoxymenaquinone + Dithiothreitol <=> Menaquinone + Oxidized dithiothreitol + H2O (R09992, EC 1.17.4.4). Catalysed by vitamin-K-epoxide reductase (warfarin-sensitive): VKORC1L1 (100979578), VKORC1 (103784246).
  Phylloquinol <=> Phylloquinone. Phylloquinone + NADH + H+ <=> Phylloquinol + NAD+ (R03816, EC 1.6.5.2). Catalysed by NAD(P)H dehydrogenase (quinone): NQO1.
  Phylloquinone <=> Vitamin K1 epoxide. Phylloquinone + Oxidized dithiothreitol + H2O <=> Vitamin K1 epoxide + Dithiothreitol (R03511, EC 1.17.4.4). Catalysed by vitamin-K-epoxide reductase (warfarin-sensitive): VKORC1L1, VKORC1.
  Phylloquinol <=> Vitamin K1 epoxide. Gla protein + Vitamin K1 epoxide + H2O <=> Gla protein precursor + Phylloquinol + CO2 + Oxygen (R05144, EC 4.1.1.90). Catalysed by vitamin K-dependent gamma-carboxylase: GGCX.
  L-Histidine <=> Histamine. L-Histidine <=> Histamine + CO2 (R01167, EC 4.1.1.22). Catalysed by histidine decarboxylase: HDC (100968932).
  2-Oxoglutarate <=> Succinyl-CoA. 2-Oxoglutarate + CoA + NAD+ <=> Succinyl-CoA + CO2 + NADH + H+ (R08549, EC 1.2.1.105). Catalysed by 2-oxoglutarate dehydrogenase E1 component: OGDHL (100975720), OGDH (100976371); dihydrolipoyl dehydrogenase: DLD; 2-oxoglutarate dehydrogenase E2 component (dihydrolipoamide succinyltransferase): DLST (100983465).
  L-Glutamate <=> L-Glutamyl 5-phosphate. ATP + L-Glutamate <=> ADP + L-Glutamyl 5-phosphate (R00239, EC 2.7.2.11). Catalysed by delta-1-pyrroline-5-carboxylate synthetase: ALDH18A1 (100969924).
  L-Glutamate <=> N-Acetyl-L-glutamate. Acetyl-CoA + L-Glutamate <=> CoA + N-Acetyl-L-glutamate (R00259, EC 2.3.1.1). Catalysed by N-acetylglutamate synthase: NAGS (100993190).
  Uroporphyrinogen I <=> Coproporphyrinogen I. Uroporphyrinogen I <=> Coproporphyrinogen I + 4 CO2 (R04972, EC 4.1.1.37). Catalysed by uroporphyrinogen decarboxylase: UROD.
  Coproporphyrinogen III <=> Coproporphyrin III. Coproporphyrinogen III + 3 Oxygen <=> Coproporphyrin III + 3 Hydrogen peroxide (R04178, EC 1.3.3.15). Catalysed by protoporphyrinogen/coproporphyrinogen III oxidase: PPOX.
  Heme <=> Biliverdin. Heme + 3 [Reduced NADPH---hemoprotein reductase] + 3 Oxygen <=> Biliverdin + CO + Fe2+ + 3 [Oxidized NADPH---hemoprotein reductase] + 3 H2O (R00311, EC 1.14.14.18). Catalysed by heme oxygenase 1: HMOX1 (100977821); heme oxygenase 2: HMOX2 (100995961).
  Heme <=> Heme O. Heme + H2O + trans,trans-Farnesyl diphosphate <=> Heme O + Diphosphate (R07411, EC 2.5.1.141). Catalysed by heme o synthase: COX10 (100980340).
  Heme O <=> Heme A. Heme O + H2O + 2 Acceptor <=> Heme A + 2 Reduced acceptor (R07412, EC 1.17.99.9). Catalysed by heme a synthase: COX15 (100993532).
  3-Phospho-D-glycerate <=> 3-Phospho-D-glyceroyl phosphate. ATP + 3-Phospho-D-glycerate <=> ADP + 3-Phospho-D-glyceroyl phosphate (R01512, EC 2.7.2.3). Catalysed by phosphoglycerate kinase: 100971459, 100976996, PGK2 (100986004), PGK1 (100988066).
  3-Phospho-D-glycerate <=> 3-Phosphonooxypyruvate. 3-Phospho-D-glycerate + NAD+ <=> 3-Phosphonooxypyruvate + NADH + H+ (R01513, EC 1.1.1.95). Catalysed by D-3-phosphoglycerate dehydrogenase / 2-oxoglutarate reductase: PHGDH (100985690).
  L-Serine <=> Pyruvate. L-Serine <=> Pyruvate + Ammonia (R00220, EC 4.3.1.17, 4.3.1.19). Catalysed by L-serine/L-threonine ammonia-lyase: SDSL (100989124), SDS (100989695).
  L-Serine <=> O-Phospho-L-serine. O-Phospho-L-serine + H2O <=> L-Serine + Orthophosphate (R00582, EC 3.1.3.3). Catalysed by phosphoserine phosphatase: 103784930.
  O-Phospho-L-serine <=> 3-Phosphonooxypyruvate. O-Phospho-L-serine + 2-Oxoglutarate <=> 3-Phosphonooxypyruvate + L-Glutamate (R04173, EC 2.6.1.52). Catalysed by phosphoserine aminotransferase: PSAT1 (100984963).
  L-Serine <=> L-Cysteine. L-Serine + Hydrogen sulfide <=> L-Cysteine + H2O (R00891, EC 4.2.1.22). Catalysed by cystathionine beta-synthase: CBS (100974696).
  L-Serine <=> L-Cystathionine. L-Serine + L-Homocysteine <=> L-Cystathionine + H2O (R01290, EC 4.2.1.22). Catalysed by cystathionine beta-synthase: CBS.
  L-Cystathionine <=> L-Cysteine. L-Cystathionine + H2O <=> L-Cysteine + Ammonia + 2-Oxobutanoate (R01001, EC 4.4.1.1). Catalysed by cystathionine gamma-lyase: CTH (100968341).
  L-Cystathionine <=> L-Homocysteine. L-Cystathionine + H2O <=> L-Homocysteine + Ammonia + Pyruvate (R01286, EC 4.4.1.13). Catalysed by kynurenine---oxoglutarate transaminase / cysteine-S-conjugate beta-lyase / glutamine---phenylpyruvate transaminase: KYAT1 (100980672), KYAT3 (100993985).
  L-Homocysteine <=> L-Methionine. 5-Methyltetrahydrofolate + L-Homocysteine <=> Tetrahydrofolate + L-Methionine (R00946, EC 2.1.1.13). Catalysed by 5-methyltetrahydrofolate--homocysteine methyltransferase: MTR (100985943).
  2-Oxo-5-methylthiopentanoic acid <=> Homomethionine. 2-Oxo-5-methylthiopentanoic acid + L-Amino acid <=> Homomethionine + 2-Oxo acid (R08622, EC 2.6.1.-). Catalysed by branched-chain amino acid aminotransferase: BCAT1, BCAT2.
  L-Homocysteine <=> L-Methionine. Betaine + L-Homocysteine <=> N,N-Dimethylglycine + L-Methionine (R02821, EC 2.1.1.5). Catalysed by betaine-homocysteine S-methyltransferase: BHMT (100985336).
  L-Homocysteine <=> L-Methionine. S-Methyl-L-methionine + L-Homocysteine <=> 2 L-Methionine (R11063, EC 2.1.1.10). Catalysed by homocysteine S-methyltransferase: BHMT2 (100985682).
  2-Phospho-D-glycerate <=> Phosphoenolpyruvate. 2-Phospho-D-glycerate <=> Phosphoenolpyruvate + H2O (R00658, EC 4.2.1.11). Catalysed by enolase 1/2/3: ENO3 (100980703), ENO2 (100994281), ENO1 (100995093), EDARADD (106634315); enolase 4: ENO4 (100995119).
  2-Phospho-D-glycerate <=> 3-Phospho-D-glycerate (R01518, EC 5.4.2.11). Catalysed by 2,3-bisphosphoglycerate-dependent phosphoglycerate mutase: 100979410, 100980335, PGAM1 (100982690), PGAM2 (100983909), PGAM4 (100987495); bisphosphoglycerate/phosphoglycerate mutase: BPGM (100967755).
  Ammonia <=> L-Glutamine. L-Glutamine + H2O <=> L-Glutamate + Ammonia (R00256, EC 3.5.1.2, 6.3.5.5). Catalysed by glutaminase: GLS2 (100969815), GLS (100996151); carbamoyl-phosphate synthase / aspartate carbamoyltransferase / dihydroorotase: CAD.
  L-Proline <=> (S)-1-Pyrroline-5-carboxylate. L-Proline + NAD+ <=> (S)-1-Pyrroline-5-carboxylate + NADH + H+ (R01248, EC 1.5.1.2). Catalysed by pyrroline-5-carboxylate reductase: PYCR2 (100969152), PYCR3 (100976354), PYCR1 (100989452).
  L-Proline <=> (S)-1-Pyrroline-5-carboxylate. L-Proline + NADP+ <=> (S)-1-Pyrroline-5-carboxylate + NADPH + H+ (R01251, EC 1.5.1.2). Catalysed by pyrroline-5-carboxylate reductase: PYCR2, PYCR3, PYCR1.
  L-Proline <=> (S)-1-Pyrroline-5-carboxylate. L-Proline + Quinone <=> (S)-1-Pyrroline-5-carboxylate + Hydroquinone (R01253, EC 1.5.5.2). Catalysed by proline dehydrogenase: PRODH (100987322), 100994912.
  ATP + Glycerol <=> ADP + sn-Glycerol 3-phosphate (R00847, EC 2.7.1.30). Catalysed by glycerol kinase: GK (100967252), 100969828, GK2 (100981974), GK3 (100987024), 100992780.
  ATP + Glycerone <=> ADP + Glycerone phosphate (R01011, EC 2.7.1.29). Catalysed by triose/dihydroxyacetone kinase / FAD-AMP lyase (cyclizing): TKFC (100974411).
  ADP <=> ATP. ATP + H2O <=> ADP + Orthophosphate (R00086, EC 3.6.1.15, 3.6.1.5, 3.6.1.-). Catalysed by adenosinetriphosphatase: ENTPD2 (100985560); apyrase: ENTPD1 (100971059), ENTPD3 (100983594), ENTPD8 (100995976); nucleoside-triphosphatase: NTPCR (100970719).
  ATP + 1-Acylglycerol <=> ADP + 1-Acyl-sn-glycerol 3-phosphate (R02757, EC 2.7.1.94). Catalysed by acylglycerol kinase: AGK (100967754).
  Links 1-Acylglycerol and Glycerol. 1-Acylglycerol + H2O <=> Glycerol + Fatty acid (R01351, EC 3.1.1.23). Catalysed by acylglycerol lipase: MGLL (100968239); abhydrolase domain-containing protein 16A: ABHD16A (100995860).
  Links Glycerol and D-Glyceraldehyde. Glycerol + NAD+ <=> D-Glyceraldehyde + NADH + H+ (R01036, EC 1.1.1.21). Catalysed by aldehyde reductase: AKR1B15 (100967410), AKR1B10 (100975756), AKR1B1 (100996067).
  Links D-Glyceraldehyde and D-Glycerate. D-Glyceraldehyde + NAD+ + H2O <=> D-Glycerate + NADH + H+ (R01752, EC 1.2.1.3). Catalysed by aldehyde dehydrogenase (NAD+): ALDH3A2, ALDH2, ALDH1B1; aldehyde dehydrogenase family 9 member A1: ALDH9A1; aldehyde dehydrogenase family 7 member A1: 100970644, ALDH7A1.
  Links Glycerol and Triacylglycerol. Glycerol + Fatty acid <=> Triacylglycerol (R01350, EC 3.1.1.34). Catalysed by lipoprotein lipase: LPL (100986925).
  Links Triacylglycerol and 1,2-Diacyl-sn-glycerol. Triacylglycerol + H2O <=> 1,2-Diacyl-sn-glycerol + Fatty acid (R02250, EC 3.1.1.3). Catalysed by bile salt-stimulated lipase: CEL (100969434); patatin-like phospholipase domain-containing protein 3: PNPLA3 (100986741); pancreatic triacylglycerol lipase: PNLIP (100993298); pancreatic lipase-related protein 2: 100993654; pancreatic lipase-related protein 3: PNLIPRP3 (100992937); gastric triacylglycerol lipase: LIPF (100985057); patatin-like phospholipase domain-containing protein 2: PNPLA2 (100970121); hepatic triacylglycerol lipase: LIPC (100977088); endothelial lipase: LIPG (100985842).
  1,2-Diacyl-sn-glycerol <=> Phosphatidate. Phosphatidate + H2O <=> 1,2-Diacyl-sn-glycerol + Orthophosphate (R02239, EC 3.1.3.4). Catalysed by phospholipid phosphatase: PLPP3 (100975594), PLPP1 (100987060), PLPP2 (129394691); phosphatidate phosphatase LPIN: LPIN3 (100967268), LPIN1 (100971417), LPIN2 (100977018); diacylglycerol diphosphate phosphatase / phosphatidate phosphatase: PLPP4 (100979539), PLPP5 (100990709).
  Phosphatidylserine <=> Phosphatidylethanolamine. Phosphatidylserine <=> Phosphatidylethanolamine + CO2 (R02055, EC 4.1.1.65). Catalysed by phosphatidylserine decarboxylase: PISD (100994857).
  Phosphatidylethanolamine <=> Phosphatidate. Phosphatidylethanolamine + H2O <=> Ethanolamine + Phosphatidate (R02051, EC 3.1.4.4). Catalysed by phospholipase D1/2: PLD1 (100984892), PLD2 (100985373); phospholipase D3/4: PLD4 (100968166), PLD3 (100990699).
  Phosphatidate <=> CDP-diacylglycerol. CTP + Phosphatidate <=> Diphosphate + CDP-diacylglycerol (R01799, EC 2.7.7.41). Catalysed by phosphatidate cytidylyltransferase: CDS2 (100990066), CDS1 (100993468).
  Phosphatidylcholine <=> Phosphatidate. Phosphatidylcholine + H2O <=> Phosphatidate + Choline (R01310, EC 3.1.4.4). Catalysed by phospholipase D1/2: PLD1, PLD2; phospholipase D3/4: PLD4, PLD3.
  Phosphatidate <=> 1-Acyl-sn-glycerol 3-phosphate. Phosphatidate + CoA <=> 1-Acyl-sn-glycerol 3-phosphate + Acyl-CoA (R02241, EC 2.3.1.51). Catalysed by lysophosphatidate acyltransferase: AGPAT2 (100977572), AGPAT1 (100991029); lysocardiolipin and lysophospholipid acyltransferase: LCLAT1 (100982937); lysophospholipid acyltransferase 1/2: MBOAT1 (100968517), MBOAT2 (100986055); lysophosphatidic acid acyltransferase / lysophosphatidylinositol acyltransferase: AGPAT3 (100968639), AGPAT4 (100980774); lysophosphatidiate acyltransferase: AGPAT5 (100979856).
  1,2-Diacyl-sn-glycerol <=> Phosphatidate. ATP + 1,2-Diacyl-sn-glycerol <=> ADP + Phosphatidate (R02240, EC 2.7.1.107). Catalysed by diacylglycerol kinase (ATP): DGKE (100971696), DGKK (100973217), DGKA (100975477), DGKQ (100980254), DGKZ (100980285), DGKI (100986855), DGKD (100987309), DGKB (100987829), DGKG (100990657), DGKH (100992234).
  Links Triacylglycerol and 1,2-Diacyl-sn-glycerol. Triacylglycerol + CoA <=> 1,2-Diacyl-sn-glycerol + Acyl-CoA (R02251, EC 2.3.1.20). Catalysed by diacylglycerol O-acyltransferase 1: DGAT1 (100994391); diacylglycerol O-acyltransferase 2: DGAT2 (100987880); 2-acylglycerol O-acyltransferase 3: MOGAT3 (100969446).
  Phosphatidylcholine <=> (9Z,12Z,15Z)-Octadecatrienoic acid. Phosphatidylcholine + H2O <=> 1-Acyl-sn-glycero-3-phosphocholine + (9Z,12Z,15Z)-Octadecatrienoic acid (R07859, EC 3.1.1.4). Catalysed by secretory phospholipase A2: PLA2G1B (100971337), PLA2G12A (100973733), PLA2G2C (100974536), PLA2G2F (100974871), PLA2G2D (100975186), PLA2G5 (100975526), PLA2G2A (100976220), PLA2G3 (100980595), PLA2G12B (100990830), PLA2G10 (100990946), PLA2G2E (100991821); phospholipase B1, membrane-associated: PLB1 (100977414); cytosolic phospholipase A2: PLA2G4C (100978248), PLA2G4A (100984773), PLA2G4F (100986585), PLA2G4D (100986912), PLA2G4E (100987249), 117976139, 117977805, 117979213, 129393987; calcium-independent phospholipase A2: PLA2G6 (100973899); HRAS-like suppressor 3: PLAAT2 (100977096), PLAAT3 (100977983).
  Phosphatidylcholine <=> (9Z,12Z,15Z)-Octadecatrienoic acid. Phosphatidylcholine + H2O <=> 2-Acyl-sn-glycero-3-phosphocholine + (9Z,12Z,15Z)-Octadecatrienoic acid (R07860, EC 3.1.1.32). Catalysed by HRAS-like suppressor 3: PLAAT2, PLAAT3.
  Phosphatidylethanolamine <=> 1,2-Diacyl-sn-glycerol. Phosphatidylethanolamine + H2O <=> 1,2-Diacyl-sn-glycerol + Ethanolamine phosphate (R02052, EC 3.1.4.62). Catalysed by sphingomyelin synthase / ceramide phosphoethanolamine synthase / phosphatidylethanolamine phospholipase C: SGMS1 (100983907), SGMS2 (100993903); ceramide phosphoethanolamine synthase / phosphatidylethanolamine phospholipase C: SAMD8 (100990239).
  Phosphatidylethanolamine <=> Phosphatidyl-N-methylethanolamine. S-Adenosyl-L-methionine + Phosphatidylethanolamine <=> S-Adenosyl-L-homocysteine + Phosphatidyl-N-methylethanolamine (R02056, EC 2.1.1.17). Catalysed by phosphatidylethanolamine/phosphatidyl-N-methylethanolamine N-methyltransferase: PEMT (100972213).
  Phosphatidyl-N-methylethanolamine <=> Phosphatidyl-N-dimethylethanolamine. S-Adenosyl-L-methionine + Phosphatidyl-N-methylethanolamine <=> S-Adenosyl-L-homocysteine + Phosphatidyl-N-dimethylethanolamine (R03424, EC 2.1.1.71). Catalysed by phosphatidylethanolamine/phosphatidyl-N-methylethanolamine N-methyltransferase: PEMT.
  Phosphatidyl-N-dimethylethanolamine <=> Phosphatidylcholine. S-Adenosyl-L-methionine + Phosphatidyl-N-dimethylethanolamine <=> S-Adenosyl-L-homocysteine + Phosphatidylcholine (R01320, EC 2.1.1.71). Catalysed by phosphatidylethanolamine/phosphatidyl-N-methylethanolamine N-methyltransferase: PEMT.
  Phosphatidylethanolamine <=> 1,2-Diacyl-sn-glycerol. CDP-ethanolamine + 1,2-Diacyl-sn-glycerol <=> CMP + Phosphatidylethanolamine (R02057, EC 2.7.8.1). Catalysed by ethanolaminephosphotransferase: SELENOI (100979658); choline/ethanolamine phosphotransferase: CEPT1 (100975614).
  Phosphatidylserine <=> Phosphatidylethanolamine. Phosphatidylethanolamine + L-Serine <=> Phosphatidylserine + Ethanolamine (R07376, EC 2.7.8.29). Catalysed by phosphatidylserine synthase 2: PTDSS2 (100994862).
  ADP <=> ATP. ATP + NDP <=> ADP + Nucleoside triphosphate (R00331, EC 2.7.4.6). Catalysed by nucleoside-diphosphate kinase: NME2 (100979710), NME7 (100980228), NME6 (100983985), NME3 (100985482), NME4 (100989413), 100994033, NME1 (103785914), 129397988, 129398008; adenylate/nucleoside-diphosphate kinase: AK9 (100968505).
  L-Ornithine <=> L-Glutamate 5-semialdehyde. L-Ornithine + 2-Oxoglutarate <=> L-Glutamate 5-semialdehyde + L-Glutamate (R00667, EC 2.6.1.13). Catalysed by ornithine--oxo-acid transaminase: OAT (100988018).
  L-Glutamate 5-semialdehyde <=> L-Glutamyl 5-phosphate. L-Glutamate 5-semialdehyde + Orthophosphate + NADP+ <=> L-Glutamyl 5-phosphate + NADPH + H+ (R03313, EC 1.2.1.41). Catalysed by delta-1-pyrroline-5-carboxylate synthetase: ALDH18A1.
  L-Ornithine <=> Putrescine. L-Ornithine <=> Putrescine + CO2 (R00670, EC 4.1.1.17). Catalysed by ornithine decarboxylase: ODC1 (100993312).
  N-Methylputrescine <=> 1-Methylpyrrolinium. N-Methylputrescine + Oxygen + H+ <=> 1-Methylpyrrolinium + Hydrogen peroxide + Ammonia (R04027, EC 1.4.3.21). Catalysed by primary-amine oxidase: AOC2, 100973737, 100974087.
  S-Adenosylmethioninamine + Putrescine <=> Spermidine. S-Adenosylmethioninamine + Putrescine <=> 5'-Methylthioadenosine + Spermidine (R01920, EC 2.5.1.16). Catalysed by spermidine synthase: SRM (100981225), 100993236.
  sn-Glycerol 3-phosphate <=> Glycerone phosphate. sn-Glycerol 3-phosphate + NAD+ <=> Glycerone phosphate + NADH + H+ (R00842, EC 1.1.1.8). Catalysed by glycerol-3-phosphate dehydrogenase (NAD+): GPD1 (100981359), GPD1L (100983363).
  sn-Glycerol 3-phosphate <=> Glycerone phosphate. sn-Glycerol 3-phosphate + FAD <=> Glycerone phosphate + FADH2 (R00848, EC 1.1.5.3). Catalysed by glycerol-3-phosphate dehydrogenase: GPD2 (100970779).
  sn-Glycerol 3-phosphate <=> 1-Acyl-sn-glycerol 3-phosphate. sn-Glycerol 3-phosphate + Acyl-CoA <=> 1-Acyl-sn-glycerol 3-phosphate + CoA (R00851, EC 2.3.1.15). Catalysed by glycerol-3-phosphate O-acyltransferase 1/2: 100977471, GPAM (100981357), GPAT2 (100985241); glycerol-3-phosphate O-acyltransferase 3/4: GPAT3 (100981535), 100991224, GPAT4 (100995208).
  D-Ribulose 5-phosphate <=> D-Xylulose 5-phosphate (R01529, EC 5.1.3.1). Catalysed by ribulose-phosphate 3-epimerase: RPE (100987818), RPEL1 (100992819).
  4-Hydroxy-3-polyprenylbenzoate <=> 3,4-Dihydroxy-5-polyprenylbenzoate. 4-Hydroxy-3-polyprenylbenzoate + 2 Reduced [2Fe-2S] ferredoxin + Oxygen + 2 H+ <=> 3,4-Dihydroxy-5-polyprenylbenzoate + 2 Oxidized [2Fe-2S] ferredoxin + H2O (R08770, EC 1.14.15.45). Catalysed by 4-hydroxy-3-polyprenylbenzoate 5-hydroxylase / 2-methoxy-6-polyprenylphenol 4-hydroxylase: COQ6 (100976161).
  3,4-Dihydroxy-5-polyprenylbenzoate <=> 3-Methoxy-4-hydroxy-5-polyprenylbenzoate. 3,4-Dihydroxy-5-polyprenylbenzoate + S-Adenosyl-L-methionine <=> 3-Methoxy-4-hydroxy-5-polyprenylbenzoate + S-Adenosyl-L-homocysteine (R08771, EC 2.1.1.114). Catalysed by polyprenyldihydroxybenzoate methyltransferase / 3-demethylubiquinol 3-O-methyltransferase: COQ3 (100989523).
  3-Methoxy-4-hydroxy-5-polyprenylbenzoate <=> 2-Polyprenyl-6-methoxyphenol. 3-Methoxy-4-hydroxy-5-polyprenylbenzoate <=> 2-Polyprenyl-6-methoxyphenol + CO2 (R08772, EC 4.1.1.130). Catalysed by 4-hydroxy-3-methoxy-5-polyprenylbenzoate decarboxylase: COQ4 (100972518).
  2-Polyprenyl-6-methoxyphenol <=> 2-Polyprenyl-6-methoxy-1,4-benzoquinone. 2-Polyprenyl-6-methoxyphenol + Oxygen <=> 2-Polyprenyl-6-methoxy-1,4-benzoquinone + H2O (R08773, EC 1.14.13.-). Catalysed by 4-hydroxy-3-polyprenylbenzoate 5-hydroxylase / 2-methoxy-6-polyprenylphenol 4-hydroxylase: COQ6.
  2-Polyprenyl-6-methoxy-1,4-benzoquinone <=> 2-Polyprenyl-3-methyl-6-methoxy-1,4-benzoquinone. 2-Polyprenyl-6-methoxy-1,4-benzoquinone + S-Adenosyl-L-methionine <=> 2-Polyprenyl-3-methyl-6-methoxy-1,4-benzoquinone + S-Adenosyl-L-homocysteine (R08774). Catalysed by 2-methoxy-6-polyprenyl-1,4-benzoquinol methylase: COQ5.
  2-Polyprenyl-3-methyl-6-methoxy-1,4-benzoquinone <=> 2-Polyprenyl-3-methyl-5-hydroxy-6-methoxy-1,4-benzoquinone. 2-Polyprenyl-3-methyl-6-methoxy-1,4-benzoquinone + Reduced acceptor + Oxygen <=> 2-Polyprenyl-3-methyl-5-hydroxy-6-methoxy-1,4-benzoquinone + Acceptor + H2O (R08775, EC 1.14.13.-). Catalysed by 3-demethoxyubiquinol 3-hydroxylase: COQ7.
  2-Polyprenyl-3-methyl-5-hydroxy-6-methoxy-1,4-benzoquinone <=> Ubiquinone. 2-Polyprenyl-3-methyl-5-hydroxy-6-methoxy-1,4-benzoquinone + S-Adenosyl-L-methionine <=> Ubiquinone + S-Adenosyl-L-homocysteine (R08781, EC 2.1.1.64). Catalysed by polyprenyldihydroxybenzoate methyltransferase / 3-demethylubiquinol 3-O-methyltransferase: COQ3.
  2-Polyprenyl-3-methyl-6-methoxy-1,4-benzoquinone <=> 2-Polyprenyl-3-methyl-5-hydroxy-6-methoxy-1,4-benzoquinone. 2-Polyprenyl-3-methyl-6-methoxy-1,4-benzoquinone + NADH + Oxygen <=> 2-Polyprenyl-3-methyl-5-hydroxy-6-methoxy-1,4-benzoquinone + NAD+ + H2O (R13408, EC 1.14.13.253). Catalysed by 3-demethoxyubiquinone 3-hydroxylase (NADH): COQ7.
  D-Fructose 6-phosphate <=> D-Fructose 1,6-bisphosphate. ATP + D-Fructose 6-phosphate <=> ADP + D-Fructose 1,6-bisphosphate (R00756, EC 2.7.1.11). Catalysed by 6-phosphofructokinase 1: PFKP (100980605), PFKM (100984845), PFKL (100993510).
  D-Fructose 1,6-bisphosphate <=> Glycerone phosphate + D-Glyceraldehyde 3-phosphate (R01068, EC 4.1.2.13). Catalysed by fructose-bisphosphate aldolase, class I: 100979723, ALDOC (100984644), ALDOB (100993015), ALDOA (117974219).
  D-Glyceraldehyde 3-phosphate <=> Glycerone phosphate (R01015, EC 5.3.1.1). Catalysed by triosephosphate isomerase (TIM): TPI1 (100968836).
  D-Glyceraldehyde 3-phosphate <=> 3-Phospho-D-glyceroyl phosphate. D-Glyceraldehyde 3-phosphate + Orthophosphate + NAD+ <=> 3-Phospho-D-glyceroyl phosphate + NADH + H+ (R01061, EC 1.2.1.12). Catalysed by glyceraldehyde 3-phosphate dehydrogenase (phosphorylating): GAPDH (100978702), 100982343, 100991849, 100992568; glyceraldehyde-3-phosphate dehydrogenase (phosphorylating), spermatogenic: GAPDHS (100986767).
  D-Glyceraldehyde 3-phosphate + D-Fructose 6-phosphate <=> D-Erythrose 4-phosphate + D-Xylulose 5-phosphate. D-Fructose 6-phosphate + D-Glyceraldehyde 3-phosphate <=> D-Erythrose 4-phosphate + D-Xylulose 5-phosphate (R01067, EC 2.2.1.1). Catalysed by transketolase: TKTL2 (100970131), TKT (100976799), TKTL1 (100980991).
  D-Glyceraldehyde 3-phosphate + Sedoheptulose 7-phosphate <=> D-Xylulose 5-phosphate + D-Ribose 5-phosphate. Sedoheptulose 7-phosphate + D-Glyceraldehyde 3-phosphate <=> D-Ribose 5-phosphate + D-Xylulose 5-phosphate (R01641, EC 2.2.1.1). Catalysed by transketolase: TKTL2, TKT, TKTL1.
  D-Ribose 5-phosphate <=> 5-Phospho-alpha-D-ribose 1-diphosphate. ATP + D-Ribose 5-phosphate <=> AMP + 5-Phospho-alpha-D-ribose 1-diphosphate (R01049, EC 2.7.6.1). Catalysed by ribose-phosphate pyrophosphokinase: PRPS1 (100979842), PRPS2 (100985585), PRPS1L1 (100996146).
  D-Ribose 5-phosphate <=> D-Ribulose 5-phosphate (R01056, EC 5.3.1.6). Catalysed by ribose 5-phosphate isomerase A: RPIA (100980999).
  D-Glyceraldehyde 3-phosphate + Sedoheptulose 7-phosphate <=> D-Erythrose 4-phosphate + D-Fructose 6-phosphate. Sedoheptulose 7-phosphate + D-Glyceraldehyde 3-phosphate <=> D-Erythrose 4-phosphate + D-Fructose 6-phosphate (R08575, EC 2.2.1.2). Catalysed by transaldolase: TALDO1 (100994858).
  D-Fructose 6-phosphate <=> D-Fructose 1,6-bisphosphate. D-Fructose 1,6-bisphosphate + H2O <=> D-Fructose 6-phosphate + Orthophosphate (R00762, EC 3.1.3.11). Catalysed by fructose-1,6-bisphosphatase I: FBP2 (100967511), FBP1 (100995941).
  L-2-Aminoadipate <=> 2-Oxoadipate. L-2-Aminoadipate + 2-Oxoglutarate <=> 2-Oxoadipate + L-Glutamate (R01939, EC 2.6.1.39). Catalysed by kynurenine/2-aminoadipate aminotransferase: AADAT (100995091).
  2-Oxoadipate <=> Glutaryl-CoA. 2-Oxoadipate + CoA + NAD+ <=> Glutaryl-CoA + CO2 + NADH + H+ (R01933, EC 1.2.1.-). Catalysed by dihydrolipoyl dehydrogenase: DLD; 2-oxoglutarate dehydrogenase E2 component (dihydrolipoamide succinyltransferase): DLST; 2-oxoadipate dehydrogenase E1 component: DHTKD1 (100977202).
  Glutaryl-CoA <=> Crotonoyl-CoA. Glutaryl-CoA + Electron-transferring flavoprotein <=> Crotonoyl-CoA + Reduced electron-transferring flavoprotein + CO2 (R02488, EC 1.3.8.6). Catalysed by glutaryl-CoA dehydrogenase: GCDH (100986316).
  L-2-Aminoadipate 6-semialdehyde <=> N6-(L-1,3-Dicarboxypropyl)-L-lysine. N6-(L-1,3-Dicarboxypropyl)-L-lysine + NAD+ + H2O <=> L-Glutamate + L-2-Aminoadipate 6-semialdehyde + NADH + H+ (R02313, EC 1.5.1.9). Catalysed by alpha-aminoadipic semialdehyde synthase: AASS (100983928).
  N6-(L-1,3-Dicarboxypropyl)-L-lysine <=> L-Lysine. N6-(L-1,3-Dicarboxypropyl)-L-lysine + NADP+ + H2O <=> L-Lysine + 2-Oxoglutarate + NADPH + H+ (R00716, EC 1.5.1.8). Catalysed by alpha-aminoadipic semialdehyde synthase: AASS.
